Pathway: Porphyrin metabolism - Mycobacterium sp. MOTT36Y
KEGG pathway mmm00860
Organism: Mycobacterium sp. MOTT36Y (Prokaryotes > Bacteria > Actinomycetota > Mycobacterium)
The steps and any description are KEGG's general ones. This genome's genes are matched to them by orthology.
Class: Metabolism > Metabolism of cofactors and vitamins

[Cobalamin biosynthesis, cobyrinate a,c-diamide => cobalamin (module M00122, complete in this genome)]
Step 1: Cob(II)yrinate a,c diamide => Adenosyl cobyrinate a,c diamide. 2 ATP + 2 Cob(II)yrinate a,c diamide + [Reduced NADPH---hemoprotein reductase] <=> 2 Triphosphate + 2 Adenosyl cobyrinate a,c diamide + [Oxidized NADPH---hemoprotein reductase] (R12184, EC 2.5.1.17). Catalysed by cob(I)alamin adenosyltransferase: W7S_06655; cob(I)alamin adenosyltransferase: W7S_17665.
Step 2: Adenosyl cobyrinate a,c diamide => Adenosyl cobyrinate hexaamide. Adenosyl cobyrinate a,c diamide + 4 L-Glutamine + 4 ATP + 4 H2O <=> Adenosyl cobyrinate hexaamide + 4 L-Glutamate + 4 Orthophosphate + 4 ADP (R05225, EC 6.3.5.10). Catalysed by adenosylcobyric acid synthase: W7S_17750.
Step 3: Adenosyl cobyrinate hexaamide => Adenosyl cobinamide. ATP + Adenosyl cobyrinate hexaamide + (R)-1-Aminopropan-2-ol <=> ADP + Orthophosphate + Adenosyl cobinamide (R07302, EC 6.3.1.10). Catalysed by adenosylcobinamide-phosphate synthase: cobD (W7S_10300).
Step 4: Adenosyl cobinamide => Adenosyl cobinamide phosphate. Adenosyl cobinamide + ATP <=> Adenosyl cobinamide phosphate + ADP (R05221, EC 2.7.1.156). Catalysed by adenosylcobinamide kinase / adenosylcobinamide-phosphate guanylyltransferase: W7S_10615. Alternatively: Adenosyl cobinamide + GTP <=> Adenosyl cobinamide phosphate + GDP (R06558, EC 2.7.1.156). Catalysed by adenosylcobinamide kinase / adenosylcobinamide-phosphate guanylyltransferase: W7S_10615.
* Alternative to steps 3-4: Adenosyl cobyrinate hexaamide => Adenosyl cobinamide phosphate. Adenosyl cobyrinate hexaamide + D-1-Aminopropan-2-ol O-phosphate + ATP <=> Adenosyl cobinamide phosphate + ADP + Orthophosphate (R06529, EC 6.3.1.10). Catalysed by adenosylcobinamide-phosphate synthase: cobD.
Step 5: Adenosyl cobinamide phosphate => Adenosine-GDP-cobinamide. Adenosyl cobinamide phosphate + GTP <=> Adenosine-GDP-cobinamide + Diphosphate (R05222, EC 2.7.7.62). Catalysed by adenosylcobinamide kinase / adenosylcobinamide-phosphate guanylyltransferase: W7S_10615.
Step 6: New starting compound: Dimethylbenzimidazole => N1-(5-Phospho-alpha-D-ribosyl)-5,6-dimethylbenzimidazole. Nicotinate D-ribonucleotide + Dimethylbenzimidazole <=> Nicotinate + N1-(5-Phospho-alpha-D-ribosyl)-5,6-dimethylbenzimidazole + H+ (R04148, EC 2.4.2.21). Catalysed by nicotinate-nucleotide--dimethylbenzimidazole phosphoribosyltransferase: cobT (W7S_10610).
Step 7: N1-(5-Phospho-alpha-D-ribosyl)-5,6-dimethylbenzimidazole => alpha-Ribazole. N1-(5-Phospho-alpha-D-ribosyl)-5,6-dimethylbenzimidazole + H2O <=> alpha-Ribazole + Orthophosphate (R04594, EC 3.1.3.73). Catalysed by ribonuclease H / adenosylcobalamin/alpha-ribazole phosphatase: W7S_10335, W7S_23530.
Step 8: Adenosine-GDP-cobinamide + alpha-Ribazole => Cobamide coenzyme. Cobamide coenzyme + GMP <=> Adenosine-GDP-cobinamide + alpha-Ribazole (R05223, EC 2.7.8.26). Catalysed by adenosylcobinamide-GDP ribazoletransferase: cobS (W7S_10605).

[Heme biosynthesis, bacteria, glutamyl-tRNA => coproporphyrin III => heme (module M00926, complete in this genome)]
Step 1: L-Glutamyl-tRNA(Glu) => (S)-4-Amino-5-oxopentanoate. L-Glutamyl-tRNA(Glu) + NADPH + H+ <=> (S)-4-Amino-5-oxopentanoate + tRNA(Glu) + NADP+ (R04109, EC 1.2.1.70). Catalysed by glutamyl-tRNA reductase: hemA (W7S_22795).
Step 2: (S)-4-Amino-5-oxopentanoate => 5-Aminolevulinate. 5-Aminolevulinate <=> (S)-4-Amino-5-oxopentanoate (R02272, EC 5.4.3.8). Catalysed by glutamate-1-semialdehyde 2,1-aminomutase: W7S_22690.
Step 3: 5-Aminolevulinate => Porphobilinogen. 2 5-Aminolevulinate <=> Porphobilinogen + 2 H2O (R00036, EC 4.2.1.24). Catalysed by porphobilinogen synthase: W7S_22780.
Step 4: Porphobilinogen => Hydroxymethylbilane. 4 Porphobilinogen + H2O <=> Hydroxymethylbilane + 4 Ammonia (R00084, EC 2.5.1.61). Catalysed by hydroxymethylbilane synthase: hemC (W7S_22790).
Step 5: Hydroxymethylbilane => Uroporphyrinogen III. Hydroxymethylbilane <=> Uroporphyrinogen III + H2O (R03165, EC 4.2.1.75). Catalysed by uroporphyrinogen-III synthase: W7S_24100; uroporphyrinogen III methyltransferase / synthase: W7S_22785.
Step 6: Uroporphyrinogen III => Coproporphyrinogen III. Uroporphyrinogen III <=> Coproporphyrinogen III + 4 CO2 (R03197, EC 4.1.1.37). Catalysed by uroporphyrinogen decarboxylase: hemE (W7S_17025).
Step 7: Coproporphyrinogen III => Coproporphyrin III. Coproporphyrinogen III + 3 Oxygen <=> Coproporphyrin III + 3 Hydrogen peroxide (R04178, EC 1.3.3.15). Catalysed by protoporphyrinogen/coproporphyrinogen III oxidase: W7S_17020.
Step 8: Coproporphyrin III => Fe-coproporphyrin III. Fe-coproporphyrin III + 2 H+ <=> Coproporphyrin III + Fe2+ (R11329, EC 4.99.1.9). Catalysed by protoporphyrin/coproporphyrin ferrochelatase: hemH (W7S_15550).
Step 9: Fe-coproporphyrin III => Heme. Fe-coproporphyrin III + 2 Hydrogen peroxide <=> Heme + 2 CO2 + 4 H2O (R11522, EC 1.3.98.5). Catalysed by hydrogen peroxide-dependent heme synthase: W7S_17015.

[Siroheme biosynthesis, glutamyl-tRNA => siroheme (module M00846, complete in this genome)]
Step 1: L-Glutamyl-tRNA(Glu) => (S)-4-Amino-5-oxopentanoate. Reaction R04109 (hemA), as in step 1 of module M00926.
Step 2: (S)-4-Amino-5-oxopentanoate => 5-Aminolevulinate. Reaction R02272 (W7S_22690), as in step 2 of module M00926.
Step 3: 5-Aminolevulinate => Porphobilinogen. Reaction R00036 (W7S_22780), as in step 3 of module M00926.
Step 4: Porphobilinogen => Hydroxymethylbilane. Reaction R00084 (hemC), as in step 4 of module M00926.
Step 5: Hydroxymethylbilane => Uroporphyrinogen III. Reaction R03165 (W7S_24100, W7S_22785), as in step 5 of module M00926.
Step 6: Uroporphyrinogen III => Precorrin 2. 2 S-Adenosyl-L-methionine + Uroporphyrinogen III <=> 2 S-Adenosyl-L-homocysteine + Precorrin 2 (R03194, EC 2.1.1.107). Catalysed by uroporphyrin-III C-methyltransferase / precorrin-2 dehydrogenase / sirohydrochlorin ferrochelatase: W7S_17655; uroporphyrinogen III methyltransferase / synthase: W7S_22785.
Step 7: Precorrin 2 => Sirohydrochlorin. Precorrin 2 + NAD+ <=> Sirohydrochlorin + NADH + H+ (R03947, EC 1.3.1.76). Catalysed by uroporphyrin-III C-methyltransferase / precorrin-2 dehydrogenase / sirohydrochlorin ferrochelatase: W7S_17655.
Step 8: Sirohydrochlorin => Siroheme. Siroheme + 2 H+ <=> Fe2+ + Sirohydrochlorin (R02864, EC 4.99.1.4). Catalysed by uroporphyrin-III C-methyltransferase / precorrin-2 dehydrogenase / sirohydrochlorin ferrochelatase: W7S_17655.

[Cobalamin biosynthesis, aerobic, uroporphyrinogen III => precorrin 2 => cobyrinate a,c-diamide (module M00925, partly present)]
Step 1: Uroporphyrinogen III => Precorrin 2. Reaction R03194 (W7S_17655, W7S_22785), as in step 6 of module M00846.
Step 2: Precorrin 2 => Precorrin 3A. S-Adenosyl-L-methionine + Precorrin 2 <=> S-Adenosyl-L-homocysteine + Precorrin 3A + H+ (R03948, EC 2.1.1.130). Catalysed by precorrin-2 C20-methyltransferase / precorrin-3B C17-methyltransferase: W7S_11705.
Step 3: Precorrin 3A => Precorrin 3B. Precorrin 3A + Oxygen + NADH + H+ <=> Precorrin 3B + NAD+ + H2O (R05217, EC 1.14.13.83). Catalysed by precorrin-3B synthase: W7S_11715.
Step 4: Precorrin 3B => Precorrin 4. S-Adenosyl-L-methionine + Precorrin 3B <=> S-Adenosyl-L-homocysteine + Precorrin 4 (R05180, EC 2.1.1.131). Catalysed by precorrin-2 C20-methyltransferase / precorrin-3B C17-methyltransferase: W7S_11705.
Step 5: Precorrin 4 => Precorrin 5. S-Adenosyl-L-methionine + Precorrin 4 <=> S-Adenosyl-L-homocysteine + Precorrin 5 (R05181, EC 2.1.1.133). Catalysed by precorrin-4/cobalt-precorrin-4 C11-methyltransferase: W7S_11685.
Step 6: Precorrin 5 => Precorrin 6X. Precorrin 6X + Acetate + S-Adenosyl-L-homocysteine <=> Precorrin 5 + S-Adenosyl-L-methionine + H2O (R05219, EC 2.1.1.152). Catalysed by precorrin-6A synthase: W7S_04625.
Step 7: Precorrin 6X => Precorrin 6Y. Precorrin 6Y + NADP+ <=> Precorrin 6X + NADPH + H+ (R05150, EC 1.3.1.54). Catalysed by precorrin-6A/cobalt-precorrin-6A reductase: W7S_11690.
Step 8: Precorrin 6Y => Precorrin 8X. 2 S-Adenosyl-L-methionine + Precorrin 6Y <=> 2 S-Adenosyl-L-homocysteine + Precorrin 8X + CO2 (R05149, EC 2.1.1.132). Catalysed by precorrin-6B C5,15-methyltransferase / cobalt-precorrin-6B C5,C15-methyltransferase: W7S_11680.
Step 9: Precorrin 8X <=> Hydrogenobyrinate (R05177, EC 5.4.99.61). Catalysed by precorrin-8X/cobalt-precorrin-8 methylmutase: cobH (W7S_11710).
Step 10: Hydrogenobyrinate => Hydrogenobyrinate a,c diamide. Hydrogenobyrinate + 2 L-Glutamine + 2 ATP + 2 H2O <=> Hydrogenobyrinate a,c diamide + 2 Orthophosphate + 2 L-Glutamate + 2 ADP (R05224, EC 6.3.5.9). Catalysed by cobyrinic acid a,c-diamide synthase: W7S_17660.
Step 11: Hydrogenobyrinate a,c diamide => Cob(II)yrinate a,c diamide. Hydrogenobyrinate a,c diamide + Cobalt ion + ATP + H2O <=> Cob(II)yrinate a,c diamide + Orthophosphate + ADP + H+ (R05227, EC 6.6.1.2). Catalysed by cobaltochelatase CobN: cobN (W7S_11740).

[Heme biosynthesis, plants and bacteria, glutamate => heme (module M00121, partly present)]
Step 1: L-Glutamate => L-Glutamyl-tRNA(Glu). tRNA(Glu) + L-Glutamate + ATP <=> L-Glutamyl-tRNA(Glu) + Diphosphate + AMP (R05578, EC 6.1.1.17). Catalysed by glutamyl-tRNA synthetase: gltX (W7S_18315).
Step 2: L-Glutamyl-tRNA(Glu) => (S)-4-Amino-5-oxopentanoate. Reaction R04109 (hemA), as in step 1 of module M00926.
Step 3: (S)-4-Amino-5-oxopentanoate => 5-Aminolevulinate. Reaction R02272 (W7S_22690), as in step 2 of module M00926.
Step 4: 5-Aminolevulinate => Porphobilinogen. Reaction R00036 (W7S_22780), as in step 3 of module M00926.
Step 5: Porphobilinogen => Hydroxymethylbilane. Reaction R00084 (hemC), as in step 4 of module M00926.
Step 6: Hydroxymethylbilane => Uroporphyrinogen III. Reaction R03165 (W7S_24100, W7S_22785), as in step 5 of module M00926.
Step 7: Uroporphyrinogen III => Coproporphyrinogen III. Reaction R03197 (hemE), as in step 6 of module M00926.
Step 8: Coproporphyrinogen III => Protoporphyrinogen IX. Reaction R03220 or R06895. No gene is listed for this step.
Step 9: Protoporphyrinogen IX => Protoporphyrin. Protoporphyrinogen IX + 3 Oxygen <=> Protoporphyrin + 3 Hydrogen peroxide (R03222, EC 1.3.3.4). Catalysed by protoporphyrinogen/coproporphyrinogen III oxidase: W7S_17020.
Step 10: Protoporphyrin => Heme. Protoporphyrin + Fe2+ <=> Heme + 2 H+ (R00310, EC 4.98.1.1). Catalysed by protoporphyrin/coproporphyrin ferrochelatase: hemH.

[Further reactions]
* Cobalt-sirohydrochlorin => Cobalt-factor III. Cobalt-sirohydrochlorin + S-Adenosyl-L-methionine <=> Cobalt-factor III + S-Adenosyl-L-homocysteine (R05808, EC 2.1.1.151). Catalysed by precorrin-2 C20-methyltransferase / precorrin-3B C17-methyltransferase: W7S_11705.
* Cobalt-precorrin 4 => Cobalt-precorrin 5A. Cobalt-precorrin 4 + S-Adenosyl-L-methionine <=> Cobalt-precorrin 5A + S-Adenosyl-L-homocysteine (R05810, EC 2.1.1.271). Catalysed by precorrin-4/cobalt-precorrin-4 C11-methyltransferase: W7S_11685.
* Cobalt-precorrin 6 => Cobalt-dihydro-precorrin 6. Cobalt-precorrin 6 + NADH + H+ <=> Cobalt-dihydro-precorrin 6 + NAD+ (R05812, EC 1.3.1.106). Catalysed by precorrin-6A/cobalt-precorrin-6A reductase: W7S_11690.
* Cobalt-dihydro-precorrin 6 => Cobalt-precorrin 7. Cobalt-dihydro-precorrin 6 + S-Adenosyl-L-methionine <=> Cobalt-precorrin 7 + S-Adenosyl-L-homocysteine + CO2 (R07774, EC 2.1.1.196). Catalysed by precorrin-6B C5,15-methyltransferase / cobalt-precorrin-6B C5,C15-methyltransferase: W7S_11680.
* Cobalt-precorrin 7 => Cobalt-precorrin 8. Cobalt-precorrin 7 + S-Adenosyl-L-methionine <=> Cobalt-precorrin 8 + S-Adenosyl-L-homocysteine (R07775, EC 2.1.1.289). Catalysed by precorrin-6B C5,15-methyltransferase / cobalt-precorrin-6B C5,C15-methyltransferase: W7S_11680.
* Cobalt-precorrin 8 <=> Cobyrinate (R05814, EC 5.4.99.60). Catalysed by precorrin-8X/cobalt-precorrin-8 methylmutase: cobH.
* Cobyrinate => Cob(II)yrinate a,c diamide. Cobyrinate + 2 L-Glutamine + 2 ATP + 2 H2O <=> Cob(II)yrinate a,c diamide + 2 L-Glutamate + 2 ADP + 2 Orthophosphate (R05815, EC 6.3.5.11). Catalysed by cobyrinic acid a,c-diamide synthase: W7S_17660.
* Cob(I)yrinate a,c diamide => Adenosyl cobyrinate a,c diamide. Cob(I)yrinate a,c diamide + ATP <=> Adenosyl cobyrinate a,c diamide + Triphosphate (R05220, EC 2.5.1.17). Catalysed by cob(I)alamin adenosyltransferase: W7S_06655; cob(I)alamin adenosyltransferase: W7S_17665.
* Uroporphyrinogen I => Coproporphyrinogen I. Uroporphyrinogen I <=> Coproporphyrinogen I + 4 CO2 (R04972, EC 4.1.1.37). Catalysed by uroporphyrinogen decarboxylase: hemE.
* Protoporphyrin => Magnesium protoporphyrin. ATP + Protoporphyrin + Magnesium cation + H2O <=> ADP + Orthophosphate + Magnesium protoporphyrin + 2 H+ (R03877, EC 6.6.1.1). Catalysed by magnesium chelatase subunit D: W7S_17670; magnesium chelatase subunit I: W7S_04710.
* Fe2+ => Fe3+. Oxygen + 4 Fe2+ + 4 H+ <=> 4 Fe3+ + 2 H2O (R00078, EC 1.16.3.1). Catalysed by bacterioferritin: W7S_12925; multicopper oxidase: W7S_03625, W7S_14225.
* Biliverdin => Bilirubin. Bilirubin + Oxidised coenzyme F420-(gamma-Glu)n <=> Biliverdin + Reduced coenzyme F420-(gamma-Glu)n (R12481, EC 1.3.98.-). Catalysed by F420H(2)-dependent biliverdin reductase: W7S_11670.
* Heme => Heme O. Heme + H2O + trans,trans-Farnesyl diphosphate <=> Heme O + Diphosphate (R07411, EC 2.5.1.141). Catalysed by heme o synthase: W7S_15945.
* Heme O => Heme A. Heme O + H2O + 2 Acceptor <=> Heme A + 2 Reduced acceptor (R07412, EC 1.17.99.9). Catalysed by heme a synthase: W7S_15930.
* Adenosyl cobinamide => Adenosyl cobyrinate hexaamide. Adenosyl cobyrinate hexaamide + (R)-1-Aminopropan-2-ol <=> Adenosyl cobinamide + H2O (R05226, EC 3.5.1.90). Catalysed by adenosylcobinamide hydrolase: W7S_10285.
* Cob(I)alamin => Cobamide coenzyme. ATP + Cob(I)alamin <=> Triphosphate + Cobamide coenzyme (R01492, EC 2.5.1.17). Catalysed by cob(I)alamin adenosyltransferase: W7S_06655; cob(I)alamin adenosyltransferase: W7S_17665.
* Cobinamide => Adenosyl cobinamide. ATP + Cobinamide <=> Triphosphate + Adenosyl cobinamide (R07268, EC 2.5.1.17). Catalysed by cob(I)alamin adenosyltransferase: W7S_06655; cob(I)alamin adenosyltransferase: W7S_17665.

[Modules complete in this genome]
* Cobalamin biosynthesis, cobyrinate a,c-diamide => cobalamin (M00122)
* Siroheme biosynthesis, glutamyl-tRNA => siroheme (M00846)
* Heme biosynthesis, bacteria, glutamyl-tRNA => coproporphyrin III => heme (M00926)
